Valine, leucine and isoleucine biosynthesis in Bacteroidales bacterium UBA5342
Subsystem of 1950623.0 (lanl/friendlyNets), a genome-scale metabolic model of Bacteroidales bacterium UBA5342. It holds 11 reactions and 18 genes.
The model file names no subsystems; reactions are grouped by the subsystem or pathway that their identifiers have in BiGG, VMH, KEGG or MetaCyc, so a group may be only a fragment of its pathway.

1. acetyl-CoA:3-methyl-2-oxobutanoate C-acetyltransferase (thioester-hydrolysing, carboxymethyl-forming), EC 2.3.3.13, 4.1.3.12
   H2O + Acetyl-CoA + 3-Methyl-2-oxobutanoate => 2-Isopropylmalate + CoA + H+  (cytosol)
   Genes: MDA3821383.1

2. 2-Isopropylmalate hydro-lyase, EC 4.2.1.33
   2-Isopropylmalate <=> H2O + 2-Isopropylmaleate  (cytosol)
   Genes: ((MDA3822714.1 or MDA3823048.1) and (MDA3823047.1 or MDA3822713.1 or MDA3824228.1 or MDA3824230.1)) or MDA3823047.1 or MDA3822713.1 or MDA3824228.1 or MDA3824230.1 or MDA3822714.1 or MDA3823048.1

3. 3-Isopropylmalate hydro-lyase, EC 4.2.1.33
   3-Isopropylmalate <=> 2-Isopropylmaleate + H2O  (cytosol)
   Genes: ((MDA3822714.1 or MDA3823048.1) and (MDA3823047.1 or MDA3822713.1 or MDA3824228.1 or MDA3824230.1)) or MDA3823047.1 or MDA3822713.1 or MDA3824228.1 or MDA3824230.1 or MDA3822714.1 or MDA3823048.1

4. (R)-2,3-Dihydroxy-3-methylpentanoate:NADP+ oxidoreductase (isomerizing), EC 1.1.1.86
   2,3-Dihydroxy-3-methylvalerate + NADP <=> (R)-3-Hydroxy-3-methyl-2-oxopentanoate + NADPH + H+  (cytosol)
   Genes: MDA3824013.1

5. 3-Isopropylmalate:NAD+ oxidoreductase, EC 1.1.1.85
   NAD + 3-Isopropylmalate <=> 2-isopropyl-3-oxosuccinate + NADH + H+  (cytosol)
   Genes: MDA3822196.1 or MDA3822716.1 or MDA3821971.1

6. 2-Oxo-4-methyl-3-carboxypentanoate decarboxylation
   H+ + 2-isopropyl-3-oxosuccinate => CO2 + 4MOP  (cytosol)

7. (R)-2,3-Dihydroxy-3-methylpentanoate hydro-lyase, EC 4.2.1.9
   2,3-Dihydroxy-3-methylvalerate => H2O + 3MOP  (cytosol)
   Genes: MDA3821355.1 or MDA3821848.1

8. (2R,3S)-3-methylmalate:NAD+ oxidoreductase, EC 1.1.1.85
   NADH + CO2 + 2-Oxobutyrate <=> D-erythro-3-Methylmalate + NAD  (cytosol)
   Genes: MDA3822196.1 or MDA3822716.1 or MDA3821971.1

9. (R)-2,3-Dihydroxy-3-methylbutanoate:NADP+ oxidoreductase (isomerizing), EC 1.1.1.86
   NADP + 2,3-Dihydroxy-isovalerate <=> 2-Oxo-3-hydroxyisovalerate + NADPH + H+  (cytosol)
   Genes: MDA3824013.1

10. rxn05109, EC 2.3.1.182
   H2O + Pyruvate + Acetyl-CoA => D-Citramalate + CoA + H+  (cytosol)
   Genes: MDA3822715.1

11. pyruvate:2-oxobutanoate acetaldehydetransferase (decarboxylating), EC 2.2.1.6
   Pyruvate + H+ + 2-Oxobutyrate => 2-Aceto-2-hydroxybutanoate + CO2  (cytosol)
   Genes: MDA3821356.1 or MDA3821849.1 or MDA3824011.1 or MDA3824012.1

Genes: MDA3821383.1, MDA3824013.1, MDA3822714.1, MDA3823048.1, MDA3823047.1, MDA3822713.1, MDA3824228.1, MDA3824230.1, MDA3822196.1, MDA3822716.1, MDA3821971.1, MDA3821355.1, MDA3821848.1, MDA3822715.1, MDA3821356.1, MDA3821849.1, MDA3824011.1, MDA3824012.1